Lipopolysaccharide biosynthesis in an organism or community that the file does not name
Subsystem of bin31.mdl (vicru93/Community-scale-metabolic-modelling-in-AD), a genome-scale metabolic model of an organism or community that the file does not name. It holds 14 reactions and 30 genes.
The model file names no subsystems; reactions are grouped by the subsystem or pathway that their identifiers have in BiGG, VMH, KEGG or MetaCyc, so a group may be only a fragment of its pathway.

1. phosphoenolpyruvate:D-arabinose-5-phosphate C-(1-carboxyvinyl)transferase (phosphate-hydrolysing, 2-carboxy-2-oxoethyl-forming) (rxn02331_c0), EC 4.1.2.16, 2.5.1.55
   H2O + Phosphoenolpyruvate + D-Arabinose5-phosphate => Phosphate + 3-Deoxy-D-manno-octulosonate8-phosphate  (cytosol)
   Genes: bin31_SPAdes_re-assembly_contigs.fa_assembly.RAST.CDS.1490_mRNA and bin31_SPAdes_re-assembly_contigs.fa_assembly.RAST.CDS.1490 and bin31_SPAdes_re-assembly_contigs.fa_assembly.RAST.CDS.1165_mRNA and bin31_SPAdes_re-assembly_contigs.fa_assembly.RAST.CDS.1165
   Rhea 14056, 14054; KEGG R03254; MetaNetX MNXR100934

2. 3-Deoxy-D-manno-octulosonate-8-phosphate 8-phosphohydrolase (rxn02404_c0), EC 3.1.3.45
   H2O + 3-Deoxy-D-manno-octulosonate8-phosphate => Phosphate + KDO  (cytosol)
   Genes: bin31_SPAdes_re-assembly_contigs.fa_assembly.RAST.CDS.528_mRNA and bin31_SPAdes_re-assembly_contigs.fa_assembly.RAST.CDS.528
   Rhea 11501, 11503; KEGG R03350; MetaNetX MNXR100933, MNXR108110

3. CTP:3-deoxy-D-manno-octulosonate cytidylyltransferase (rxn02405_c0), EC 2.7.7.38
   CTP + KDO => PPi + H+ + CMP-KDO  (cytosol)
   Genes: bin31_SPAdes_re-assembly_contigs.fa_assembly.RAST.CDS.83_mRNA and bin31_SPAdes_re-assembly_contigs.fa_assembly.RAST.CDS.83 and bin31_SPAdes_re-assembly_contigs.fa_assembly.RAST.CDS.384 and bin31_SPAdes_re-assembly_contigs.fa_assembly.RAST.CDS.384_mRNA
   Rhea 23449, 23451; KEGG R03351; MetaNetX MNXR108111

4. CMP-3-deoxy-D-manno-oct-2-ulosonate:(KDO)-lipid IVA 3-deoxy-D-manno-oct-2-ulosonate transferase (rxn03439_c0), EC 2.4.99.13
   CMP-KDO + KDO-lipid IV(A) <=> CMP + H+ + kdo2-lipid iva  (cytosol)
   Genes: bin31_SPAdes_re-assembly_contigs.fa_assembly.RAST.CDS.1169 and bin31_SPAdes_re-assembly_contigs.fa_assembly.RAST.CDS.1234
   Rhea 28065, 28063; KEGG R05074, R06285; MetaNetX MNXR101684

5. Endotoxin Synthesis (lauroyl transferase) (rxn06865_c0), EC 2.3.1.-, 2.3.1.241
   kdo2-lipid iva + Dodecanoyl-ACP => Lauroyl-KDO2-lipid IV(A) + ACP  (cytosol)
   Genes: bin31_SPAdes_re-assembly_contigs.fa_assembly.RAST.CDS.1436 and bin31_SPAdes_re-assembly_contigs.fa_assembly.RAST.CDS.1436_mRNA
   Rhea 28445, 28443; KEGG R05146; MetaNetX MNXR116017, MNXR109353

6. CMP-3-deoxy-D-manno-oct-2-ulosonate:lipid IVA 3-deoxy-D-manno-oct-2-ulosonate transferase (rxn03182_c0), EC 2.4.99.12
   CMP-KDO + Lipid IV(A) <=> CMP + H+ + KDO-lipid IV(A)  (cytosol)
   Genes: bin31_SPAdes_re-assembly_contigs.fa_assembly.RAST.CDS.1169 and bin31_SPAdes_re-assembly_contigs.fa_assembly.RAST.CDS.1234
   Rhea 28067, 28069; KEGG R04658; MetaNetX MNXR101683

7. D-glycero-beta-D-manno-heptose-7-phosphate aldose-ketose-isomerase (rxn03917_c0), EC 5.3.1.28
   Sedoheptulose7-phosphate <=> D-Glycero-D-manno-heptose7-phosphate  (cytosol)
   Genes: bin31_SPAdes_re-assembly_contigs.fa_assembly.RAST.CDS.1729 and bin31_SPAdes_re-assembly_contigs.fa_assembly.RAST.CDS.935 and bin31_SPAdes_re-assembly_contigs.fa_assembly.RAST.CDS.935_mRNA and bin31_SPAdes_re-assembly_contigs.fa_assembly.RAST.CDS.1729_mRNA
   Rhea 27492; KEGG R09768, R05645; MetaNetX MNXR139387, MNXR104235

8. (R)-3-Hydroxytetradecanoly-[acyl-carrier-protein]:UDP-N-acetyl-glucosamine 3-O-(3-hydroxytetradecanoyl)transferase (rxn06729_c0), EC 2.3.1.129
   UDP-N-acetylglucosamine + H+ + HMA => UDP-3-O-(beta-hydroxymyristoyl)-N-acetylglucosamine + ACP  (cytosol)
   Genes: bin31_SPAdes_re-assembly_contigs.fa_assembly.RAST.CDS.1903 and bin31_SPAdes_re-assembly_contigs.fa_assembly.RAST.CDS.813_mRNA and bin31_SPAdes_re-assembly_contigs.fa_assembly.RAST.CDS.1903_mRNA and bin31_SPAdes_re-assembly_contigs.fa_assembly.RAST.CDS.813
   Rhea 13928, 13926; KEGG R04567; MetaNetX MNXR105028

9. UDP-3-O-[(3R)-3-hydroxymyristoyl]-N-acetylglucosamine amidohydrolase (rxn03146_c0), EC 3.5.1.108
   H2O + UDP-3-O-(beta-hydroxymyristoyl)-N-acetylglucosamine <=> Acetate + UDP-3-O-(beta-hydroxymyristoyl)-D-glucosamine  (cytosol)
   Genes: bin31_SPAdes_re-assembly_contigs.fa_assembly.RAST.CDS.812
   Rhea 25210, 25212; KEGG R04587; MetaNetX MNXR138918, MNXR105110

10. (3R)-3-hydroxymyristoyl-[acyl-carrier protein]:UDP-3-O-[(3R)-3-hydroxymyristoyl]-alpha-D-glucosamine N-acetyltransferase (rxn06723_c0), EC 2.3.1.191
   UDP-3-O-(beta-hydroxymyristoyl)-D-glucosamine + HMA => UDP-2,3-bis(3-hydroxytetradecanoyl)glucosamine + ACP  (cytosol)
   Genes: bin31_SPAdes_re-assembly_contigs.fa_assembly.RAST.CDS.811
   Rhea 17820, 17818; KEGG R04550; MetaNetX MNXR105007, MNXR142219

11. UDP-2,3-bis(3-hydroxytetradecanoyl)glucosamine:2,3-bis-(3-hydroxytetradecanoyl)-alpha-D-glucosaminyl-1-phosphate 2,3-bis(3-hydroxytetradecanoyl)-glucosaminyltransferase (rxn03159_c0), EC 2.4.1.182
   UDP-2,3-bis(3-hydroxytetradecanoyl)glucosamine + Lipid X <=> UDP + Lipid A disaccharide  (cytosol)
   Genes: bin31_SPAdes_re-assembly_contigs.fa_assembly.RAST.CDS.1033 and bin31_SPAdes_re-assembly_contigs.fa_assembly.RAST.CDS.1033_mRNA
   Rhea 22671, 22669; KEGG R04606; MetaNetX MNXR101119

12. ATP:2,3,2',3'-tetrakis(3-hydroxytetradecanoyl)-D-glucosaminyl-beta-D-1,6-glucosaminyl-alpha-phosphate 4-O'-phosphotransferase (rxn03181_c0), EC 2.7.1.130
   ATP + Lipid A disaccharide => ADP + H+ + Lipid IV(A)  (cytosol)
   Genes: bin31_SPAdes_re-assembly_contigs.fa_assembly.RAST.CDS.881_mRNA and bin31_SPAdes_re-assembly_contigs.fa_assembly.RAST.CDS.881
   Rhea 20701, 20703; KEGG R04657; MetaNetX MNXR104762

13. UDP-2,3-bis[(3R)-3-hydroxymyristoyl]-alpha-D-glucosamine 2,3-bis[(3R)-3-hydroxymyristoyl]-beta-D-glucosaminyl 1-phosphate phosphohydrolase (rxn03130_c0), EC 3.6.1.54
   H2O + UDP-2,3-bis(3-hydroxytetradecanoyl)glucosamine => 2 H+ + UMP + Lipid X  (cytosol)
   Genes: bin31_SPAdes_re-assembly_contigs.fa_assembly.RAST.CDS.603_mRNA and bin31_SPAdes_re-assembly_contigs.fa_assembly.RAST.CDS.603
   Rhea 25214, 25216; KEGG R04549; MetaNetX MNXR105170

14. D-glycero-alpha-D-manno-heptose 7-phosphate aldose-ketose-isomerase (rxn16611_c0), EC 5.3.1.28
   Sedoheptulose7-phosphate <=> (5R)-5-[(1R)-1-hydroxy-2-(phosphonatooxy)ethyl]-alpha-D-lyxopyranose  (cytosol)
   Genes: bin31_SPAdes_re-assembly_contigs.fa_assembly.RAST.CDS.1729 and bin31_SPAdes_re-assembly_contigs.fa_assembly.RAST.CDS.935 and bin31_SPAdes_re-assembly_contigs.fa_assembly.RAST.CDS.935_mRNA and bin31_SPAdes_re-assembly_contigs.fa_assembly.RAST.CDS.1729_mRNA
   KEGG R09769; MetaNetX MNXR113173